One subsystem of KBase model GCF_000697965.2, a genome-scale metabolic model of Ensifer adhaerens: 7 reactions and 10 genes.
The model file names no subsystems; reactions are grouped by the subsystem or pathway that their identifiers have in BiGG, VMH, KEGG or MetaCyc, so a group may be only a fragment of its pathway.

1. ATP:L-rhamnulose 1-phosphotransferase, EC 2.7.1.5
   ATP + L-Rhamnulose <=> ADP + H+ + L-Rhamnulose 1-phosphate  (cytosol)
   Genes: FA04_RS21440

2. L-Rhamnulose-1-phosphate lactaldehyde-lyase, EC 4.1.2.19
   L-Rhamnulose 1-phosphate <=> Glycerone-phosphate + L-Lactaldehyde  (cytosol)
   Genes: FA04_RS01215

3. D-Fructose 1-phosphate D-glyceraldehyde-3-phosphate-lyase, EC 4.1.2.13
   D-fructose-1-phosphate <=> Glycerone-phosphate + D-Glyceraldehyde  (cytosol)
   Genes: fba [FA04_RS22720]

4. D-Glucitol:NAD+ 2-oxidoreductase, EC 1.1.1.124, 1.1.1.138, 1.1.1.14
   NAD + Sorbitol <=> NADH + H+ + D-Fructose  (cytosol)
   Genes: FA04_RS12990 and FA04_RS07250 and FA04_RS17860 and FA04_RS28905

5. D-Mannitol:NAD+ 2-oxidoreductase, EC 1.1.1.11, 1.1.1.124, 1.1.1.138
   NAD + D-Mannitol <=> NADH + H+ + D-Fructose  (cytosol)
   Genes: FA04_RS12985

6. D-Mannose 6-phosphate 1,6-phosphomutase, EC 5.4.2.8
   D-mannose-6-phosphate <=> D-Mannose1-phosphate  (cytosol)
   Genes: FA04_RS18910

7. GDP:D-mannose-1-phosphate guanylyltransferase, EC 2.7.7.22
   GDP + D-Mannose1-phosphate <=> Phosphate + GDP-mannose  (cytosol)
   Genes: FA04_RS16485

Subsystem: Fructose and mannose metabolism